KBase model GCF_000305935.1: Peptidoglycan biosynthesis
Organism: Thermacetogenium phaeum DSM 12270
7 reactions and 7 genes.
The model file names no subsystems; reactions are grouped by the subsystem or pathway that their identifiers have in BiGG, VMH, KEGG or MetaCyc, so a group may be only a fragment of its pathway.

- H2O + Bactoprenyl diphosphate => Phosphate + 2 H+ + Undecaprenylphosphate in the cytosol. Undecaprenyl-diphosphate phosphohydrolase (EC 3.6.1.27), encoded by TPH_RS04660. KEGG R05627.
- Undecaprenylphosphate + UDPMurAc(oyl-L-Ala-D-gamma-Glu-L-Lys-D-Ala-D-Ala) <=> UMP + MurAc(oyl-L-Ala-D-gamma-Glu-L-Lys-D-Ala-D-Ala)-diphospho- undecaprenol in the cytosol. UDPMurAc(oyl-L-Ala-D-gamma-Glu-L-Lys-D-Ala-D-Ala):undecaprenyl-phosphate phospho-N-acetylmuramoyl-pentapeptide-transferase (EC 2.7.8.13), encoded by TPH_RS06335. KEGG R05629.
- Undecaprenylphosphate + UDP-N-acetylmuramoyl-L-alanyl-D-glutamyl-6-carboxy-L-lysyl-D-alanyl- D-alanine <=> UMP + Undecaprenyl-diphospho-N-acetylmuramoyl-L-alanyl-D-glutamyl-meso-2-6-diaminopimeloyl-D-alanyl-D-alanine in the cytosol. UDP-N-acetylmuramoyl-L-alanyl-gamma-D-glutamyl-meso-2,6-diaminopimeloyl-D-alanyl-D-alanine:undecaprenyl-phosphate phospho-N-acetylmuramoyl-pentapeptide-transferase (EC 2.7.8.13), encoded by TPH_RS06335. KEGG R05630.
- UDP-N-acetylglucosamine + Undecaprenyl-diphospho-N-acetylmuramoyl-L-alanyl-D-glutamyl-meso-2-6-diaminopimeloyl-D-alanyl-D-alanine <=> UDP + Undecaprenyl-diphospho-N-acetylmuramoyl--N-acetylglucosamine-L-ala-D-glu-meso-2-6-diaminopimeloyl-D-ala-D-ala in the cytosol. UDP-N-acetyl-D-glucosamine:undecaprenyl-diphospho-N-acetylmuramoyl-L-alanyl-gamma-D-glutamyl-meso-2,6-diaminopimeloyl-D-alanyl-D-alanine 4-beta-N-acetylglucosaminlytransferase (EC 2.4.1.227), encoded by TPH_RS06350. KEGG R05032.
- ATP + NH3 + Undecaprenyl-diphospho-N-acetylmuramoyl--N-acetylglucosamine-L-ala-D-glu-meso-2-6-diaminopimeloyl-D-ala-D-ala => ADP + Phosphate + H+ + Undecaprenyl-diphospho-N-acetylmuramoyl-(N-acetylglucosamine)-L-alanyl-D-glutaminyl-meso-2,6-diaminopimeloyl-D-alanyl-D-alanine in the cytosol. Undecaprenyl-diphospho-N-acetylmuramoyl-(N-acetylglucosamine)- (EC 6.3.1.2), encoded by TPH_RS04325 and TPH_RS06520 and TPH_RS06515 and TPH_RS04845.
- UDP-N-acetylglucosamine + MurAc(oyl-L-Ala-D-gamma-Glu-L-Lys-D-Ala-D-Ala)-diphospho- undecaprenol <=> UDP + Undecaprenyl-diphospho-N-acetylmuramoyl-(N-acetylglucosamine)-L-alanyl-gamma-D-glutamyl-L-lysyl-D-alanyl-D-alanine in the cytosol. UDP-N-acetyl-D-glucosamine:N-acetyl-alpha-D-muramyl(oyl-L-Ala-gamma-D-Glu-L-Lys-D-Ala-D-Ala)-diphosphoundecaprenol 4-beta-N-acetylglucosaminlytransferase (EC 2.4.1.227), encoded by TPH_RS06350. KEGG R05662.
- ATP + NH3 + Undecaprenyl-diphospho-N-acetylmuramoyl-(N-acetylglucosamine)-L-alanyl-gamma-D-glutamyl-L-lysyl-D-alanyl-D-alanine => ADP + Phosphate + H+ + Undecaprenyl-diphospho-N-acetylmuramoyl-(N-acetylglucosamine)-L-alanyl-D-isoglutaminyl-L-lysyl-D-alanyl-D-alanine in the cytosol. Undecaprenyl-diphospho-N-acetylmuramoyl-(N-acetylglucosamine)-L-alanyl-gamma-D-glutamyl-L-lysyl-D-alanyl-D-alanine:ammonia ligase (ADP-forming) (EC 6.3.5.-), encoded by TPH_RS06520 and TPH_RS04325 and TPH_RS04845 and TPH_RS06515. KEGG R05030.

Genes: TPH_RS06350, TPH_RS06335, TPH_RS06520, TPH_RS04325, TPH_RS04845, TPH_RS06515, TPH_RS04660